A KEGG organism pathway
Organism: Arthrobacter sp. YN (Prokaryotes > Bacteria > Actinomycetota > Arthrobacter)
Projected from a reference pathway through KEGG orthologs, so not all of it need apply to this organism.
Only part of this genome's gene assignments is listed here.

Genes:
* CGK93_15130: undecaprenyl-phosphate alpha-N-acetylglucosaminyl 1-phosphate transferase [K02851; EC 2.7.8.33, 2.7.8.35]

Name of this pathway: O-Antigen repeat unit biosynthesis - Arthrobacter sp. YN
KEGG pathway arn00542
Class: Metabolism > Glycan biosynthesis and metabolism

O-antigen is a repetitive glycan polymer synthesized as the most variable part in the lipopolysaccharide (LPS) biosynthesis (map00541). Structural diversity of O-antigen repeat units results from genetic diversity as summarized here for completely sequenced Escherichia coli genomes, many of which are for pathogenic strains.
